# Degradation of aromatic compounds - Cytobacillus spongiae
KEGG pathway cspg01220
Organism: Cytobacillus spongiae (Prokaryotes > Bacteria > Bacilli > Cytobacillus)
Projected from a reference pathway through KEGG orthologs, so not all of it need apply to this organism.
Class: Pathway map

Microorganisms are known to be capable of degrading diverse chemical substances including man-made chemicals in the environment that are mostly aromatic compounds. This diagram illustrates combination patterns of reaction modules for biodegradation of aromatic compounds, consisting of three main types of ring dihydroxylation modules, followed by meta- or ortho-cleavage modules, together with an optional preprocessing module for converting methyl group to carboxyl group on the aromatic ring.

Reactions
- Catechol => 2-Hydroxymuconate semialdehyde. Catechol + Oxygen <=> 2-Hydroxymuconate semialdehyde (R00816, EC 1.13.11.2). Catalysed by catechol 2,3-dioxygenase: LS684_09090.
- 2-Hydroxymuconate <=> gamma-Oxalocrotonate (R03966, EC 5.3.2.6). Catalysed by 4-oxalocrotonate tautomerase: LS684_19535.
- Acetaldehyde => Acetyl-CoA. Acetaldehyde + CoA + NAD+ <=> Acetyl-CoA + NADH + H+ (R00228, EC 1.2.1.10). Catalysed by acetaldehyde dehydrogenase / alcohol dehydrogenase: adhE (LS684_09625).
- 4-Methylcatechol => 2-Hydroxy-5-methyl-cis,cis-muconic semialdehyde. 4-Methylcatechol + Oxygen <=> 2-Hydroxy-5-methyl-cis,cis-muconic semialdehyde (R05295, EC 1.13.11.2). Catalysed by catechol 2,3-dioxygenase: LS684_09090.
- 2-Hydroxy-5-methyl-cis,cis-muconate <=> 2-Oxo-5-methyl-cis-muconate (R05389, EC 5.3.2.6). Catalysed by 4-oxalocrotonate tautomerase: LS684_19535.
- 2-Carboxy-2,5-dihydro-5-oxofuran-2-acetate => 2-Oxo-2,3-dihydrofuran-5-acetate. 2-Carboxy-2,5-dihydro-5-oxofuran-2-acetate <=> 2-Oxo-2,3-dihydrofuran-5-acetate + CO2 (R03470, EC 4.1.1.44). Catalysed by 4-carboxymuconolactone decarboxylase: LS684_18135.
- 2,3-Dihydroxytoluene => 2-Hydroxy-6-keto-2,4-heptadienoate. 2,3-Dihydroxytoluene + Oxygen <=> 2-Hydroxy-6-keto-2,4-heptadienoate (R04089, EC 1.13.11.2). Catalysed by catechol 2,3-dioxygenase: LS684_09090.
- 3-Vinylcatechol => 2-Hydroxy-6-oxoocta-2,4,7-trienoate. 3-Vinylcatechol + Oxygen <=> 2-Hydroxy-6-oxoocta-2,4,7-trienoate (R05404, EC 1.13.11.2). Catalysed by catechol 2,3-dioxygenase: LS684_09090.
- 1-Hydroxymethylnaphthalene => 1-Naphthaldehyde. 1-Hydroxymethylnaphthalene + NAD+ <=> 1-Naphthaldehyde + NADH + H+ (R06917, EC 1.1.1.1). Catalysed by acetaldehyde dehydrogenase / alcohol dehydrogenase: adhE.
- (2-Naphthyl)methanol => 2-Naphthaldehyde. (2-Naphthyl)methanol + NAD+ <=> 2-Naphthaldehyde + NADH + H+ (R06927, EC 1.1.1.1). Catalysed by acetaldehyde dehydrogenase / alcohol dehydrogenase: adhE.
